combined_model_with_databases_subs (diCenzo-Lab/011_2023_Soybean_FBA): Purine metabolism rn01100 Metabolic pathways rn01120 Microbial metabolism in diverse environments MODULE M00546 Purine degradation, xanthine => urea M00958 Adenine ribonucleotide degradation, AMP => Urate M00959 Guanine ribonucleotide degradation, GMP => Urate
Organism: an organism or community that the file does not name
3 reactions and 7 genes.

1. Shoot R RXN0-901 c (Shoot_MNXR146739_c)
   Shoot_MNXM174 + Shoot_MNXM2 + Shoot_MNXM8 → Shoot_MNXM10 + Shoot_MNXM1 + Shoot_MNXM441  (cytosol)
   Genes: Shoot_GN7V-50741 or Shoot_GN7V-55842 or Shoot_GN7V-65339

2. Root R RXN0-901 c (Root_MNXR146739_c)
   Root_MNXM174 + Root_MNXM2 + Root_MNXM8 → Root_MNXM10 + Root_MNXM1 + Root_MNXM441  (cytosol)
   Genes: Root_GN7V-50741 or Root_GN7V-55842 or Root_GN7V-65339

3. Nodule R RXN0-901 c (Nodule_MNXR146739_c)
   Nodule_MNXM174 + Nodule_MNXM2 + Nodule_MNXM8 → Nodule_MNXM10 + Nodule_MNXM1 + Nodule_MNXM441  (cytosol)
   Genes: Nodule_GN7V-55842